Exchange and demand reactions in Lachnospiraceae bacterium 2 1 46FAA (metagenomic species pangenome msp_0868)
Subsystem of Gut microbiome atlas model msp_0868, a genome-scale metabolic model of Lachnospiraceae bacterium 2 1 46FAA (metagenomic species pangenome msp_0868). It holds 141 reactions.

Boundary reactions, boundary, both ways: Cl-; Cu2+; Mg; Ca2+; H2O; H2; Fe2+; fe3; L-Alanine; L-Arginine; L-Asparagine; L-Aspartate; L-Cysteine; L-Glutamate; L-Glutamine; L-Histidine; L-Isoleucine; L-Leucine; L-Lysine; L-Methionine; L-Phenylalanine; L-Threonine; L-Tryptophan; L-Tyrosine; L-Valine; Glycine; L-Proline; Mn2+; Co2+; Folate; H+; Zn2+; L-Serine.
Boundary reactions, boundary, closed by default: Sulfate; Nitrite; O2; H2S; Amylotriose; BIOT; Cytidine; Cytosine; D-Alanine; Deoxyguanosine; Deoxyinosine; Deoxyuridine; D-Serine; GLUM; Glycerol; GSH; Guanine; Homocysteine; L-Inositol; Ornithine; PPi; XAN; 5'-Deoxyadenosine; BET; Calomide; Carnosine; Cbl; Citrate; Cys-Gly; Dulcose; Glycolaldehyde; Maltohexaose; Methanol; N-Acetyl-D-glucosamine; PM; Putrescine; Sorbitol; Spermidine; Taurine; Thiamin; Tryptamine; Tyramine; Oxidized glutathione; Adenine; Nicotinamide; 4-Hydroxybenzoate; D-Glutamate; Siroheme; Menaquinone 7; 2-Demethylmenaquinone 8; Menaquinone 8; Ubiquinone-8; ABEE; Neu5Ac; Nicotinamide ribonucleotide; 1,2-Diacyl-sn-glycerol dioctadecanoyl; L-Fucose; Arabinan; Amylose; Melitose; H2O2; NO; Sulfite.
Boundary reactions, boundary, leaves the system: NH3; Biomass; D-Lactate; Ethanol; Formate; L-Lactate; Propionate; CO2; Acetate; Succinate; (S,S)-2,3-Butanediol; BDOH; Acetaldehyde; Choline; Acetoacetate; Fumarate; Isovaleric acid.
Boundary reactions, boundary, enters the system: Phosphate; D-Glucose; Adenosine; AMP; Deoxyadenosine; Deoxycytidine; D-Ribose; Heme; HYXN; Inosine; LACT; L-Arabinose; Maltose; Niacin; Pyridoxal; Riboflavin; Sucrose; Thymidine; Thyminose; Uracil; Uridine; Nitrate; PAN; D-Fructose; D-Mannose; beta D-Galactose; Starch; Melibiose.